Generated by homology with MetaCyc database (JunGeng/Microbiota-D3): folate transformations II
Organism: Amedibacillus dolichus DSM 3991
5 reactions and 3 genes.

- L-serine + H4PteGlun ⇌ glycine + (-)CH2H4folate + H2O in the system. serine hydroxymethyltransferase;5,10-methylenetetrahydrofolate:glycine hydroxymethyltransferase (EC 2.1.2.1), encoded by glyA [WP_004798732.1].
- (-)CH2H4folate + NADP+ ⇌ 5-10-METHENYL-THF-GLU-N + NADPH in the system. NADP-dependent methylene tetrahydrofolate dehydrogenase;NADP+-dependent methylenetetrahydrofolate dehydrogenase;NADP-dependent methylenetetrahydrofolate dehydrogenase;5,10-methylenetetrahydrofolate:NADP+ oxidoreductase (EC 1.5.1.5), encoded by folD [WP_004798943.1].
- 5-10-METHENYL-THF-GLU-N + H2O → N5-Formyl-THF-Glu-N + H+ in the system. 5,10-methenyltetrahydrofolate hydrolase, encoded by glyA [WP_004798732.1].
- 5-10-METHENYL-THF-GLU-N + H2O ⇌ FORMYL-THF-GLU-N + H+ in the system. methenyl tetrahydrofolate cyclohydrolase;methenyltetrahydrofolate cyclohydrolase;5,10-methenyltetrahydrofolate 5-hydrolase (decyclizing);5,10-methenyl-tetrahydropteroyl-[gamma-Glu] 5-hydrolase (decyclizing) (EC 3.5.4.9), encoded by folD [WP_004798943.1].
- ATP + formate + H4PteGlun ⇌ ADP + FORMYL-THF-GLU-N + phosphate in the system. formate--tetrahydrofolate ligase;formate:tetrahydrofolate ligase;formyltetrahydrofolate synthetase;formate:tetrahydropteroylpolyglutamate ligase;formate-tetrahydrofolate ligase (EC 6.3.4.3), encoded by EUBDOL_RS03085 [WP_004798383.1].